One subsystem of target_model_Cluster34_linaridin_t1pks (kaist-sbml/gem), a genome-scale metabolic model of an organism or community that the file does not name: 228 reactions and 83 genes (part 3 of 3).

- H+ + NADPH + 3-Oxooctadecanoyl-[acyl-carrier protein] ⇌ NADP+ + (R)-3-Hydroxyoctadecanoyl-[acyl-carrier protein] in the cytoplasm. 3-oxoacyl-[acyl-carrier-protein] reductase (n-C18:0) (EC 1.1.1.100), encoded by SAP1_RS18925 or SAP1_RS36100 or SAP1_RS10165 or SAP1_RS31685 or SAP1_RS33310 or SAP1_RS34140 or SAP1_RS18390 or SAP1_RS31985 or SAP1_RS34650 or SAP1_RS12505 or SAP1_RS18925 or SAP1_RS36100 or SAP1_RS32025 or SAP1_RS10165 or SAP1_RS13080 or SAP1_RS33310 or SAP1_RS34140 or SAP1_RS30350 or SAP1_RS12505 or SAP1_RS33175 or SAP1_RS37075 or SAP1_RS05195 or SAP1_RS10165.
- H+ + NADPH + trans-Hexadec-2-enoyl-[acyl-carrier protein] → Palmitoyl-ACP (n-C16:0ACP) + NADP+ in the cytoplasm. enoyl-[acyl-carrier-protein] reductase (NADPH) (n-C16:0) (EC 1.3.1.10), encoded by SAP1_RS12040 or SAP1_RS33315.
- NADPH + trans-Tetradec-2-enoyl-[acyl-carrier protein] + H+ → NADP+ + Myristoyl-ACP (n-C14:0ACP) in the cytoplasm. enoyl-[acyl-carrier-protein] reductase (NADPH) (n-C14:0) (EC 2.3.1.86), encoded by SAP1_RS12040 or SAP1_RS33315.
- NADPH + H+ + trans-Dodec-2-enoyl-[acyl-carrier protein] → Dodecanoyl-ACP (n-C12:0ACP) + NADP+ in the cytoplasm. enoyl-[acyl-carrier-protein] reductase (NADPH) (n-C12:0) (EC 2.3.1.86), encoded by SAP1_RS12040 or SAP1_RS33315.
- H+ + trans-Dec-2-enoyl-[acyl-carrier protein] + NADPH → NADP+ + Decanoyl-ACP (n-C10:0ACP) in the cytoplasm. enoyl-[acyl-carrier-protein] reductase (NADPH) (n-C10:0) (EC 2.3.1.86), encoded by SAP1_RS12040 or SAP1_RS33315.
- trans-Dec-2-enoyl-[acyl-carrier protein] ⇌ cis-dec-3-enoyl-[acyl-carrier protein] (n-C10:1) in the cytoplasm. trans-2-decenoyl-ACP isomerase, no gene assigned.
- cis-dec-3-enoyl-[acyl-carrier protein] (n-C10:1) + H+ + Malonyl-[acyl-carrier protein] → CO2 + 3-oxo-cis-dodec-5-enoyl-[acyl-carrier protein] + acyl carrier protein in the cytoplasm. 3-oxoacyl-[acyl-carrier-protein] synthase (n-C12:1) (EC 2.3.1.41), encoded by SAP1_RS14805 or SAP1_RS12450 or SAP1_RS29905 or SAP1_RS18985 or SAP1_RS15360 or SAP1_RS12025 or SAP1_RS14805 or SAP1_RS14810 or SAP1_RS18960 or SAP1_RS12450 or SAP1_RS29905 or SAP1_RS18985 or SAP1_RS12445 or SAP1_RS15360 or SAP1_RS12025 or SAP1_RS00960.
- NADPH + H+ + 3-oxo-cis-dodec-5-enoyl-[acyl-carrier protein] ⇌ (R)-3-hydroxy-cis-dodec-5-enoyl-[acyl-carrier protein] + NADP+ in the cytoplasm. 3-oxoacyl-[acyl-carrier-protein] reductase (n-C12:1) (EC 1.1.1.100), encoded by SAP1_RS18925 or SAP1_RS36100 or SAP1_RS10165 or SAP1_RS31685 or SAP1_RS33310 or SAP1_RS34140 or SAP1_RS18390 or SAP1_RS31985 or SAP1_RS34650 or SAP1_RS12505 or SAP1_RS18925 or SAP1_RS36100 or SAP1_RS32025 or SAP1_RS10165 or SAP1_RS13080 or SAP1_RS33310 or SAP1_RS34140 or SAP1_RS30350 or SAP1_RS12505 or SAP1_RS33175 or SAP1_RS37075 or SAP1_RS05195 or SAP1_RS10165.
- (R)-3-hydroxy-cis-dodec-5-enoyl-[acyl-carrier protein] → trans-3-cis-5-dodecenoyl-[acyl-carrier protein] + H2O in the cytoplasm. 3-hydroxyacyl-[acyl-carrier-protein] dehydratase (n-C12:1) (EC 4.2.1.61), no gene assigned.
- H+ + trans-3-cis-5-dodecenoyl-[acyl-carrier protein] + NADH → cis-dodec-5-enoyl-[acyl-carrier protein] (n-C12:1) + NAD+ in the cytoplasm. enoyl-[acyl-carrier-protein] reductase (NADH) (n-C12:1) (EC 1.3.1.9), encoded by SAP1_RS12040 or SAP1_RS33315.
- H+ + Malonyl-[acyl-carrier protein] + cis-dodec-5-enoyl-[acyl-carrier protein] (n-C12:1) → CO2 + 3-oxo-cis-myristol-7-eoyl-[acyl-carrier protein] + acyl carrier protein in the cytoplasm. 3-oxoacyl-[acyl-carrier-protein] synthase (n-C14:1) (EC 2.3.1.41), encoded by SAP1_RS14805 or SAP1_RS12450 or SAP1_RS29905 or SAP1_RS18985 or SAP1_RS15360 or SAP1_RS12025 or SAP1_RS14805 or SAP1_RS14810 or SAP1_RS18960 or SAP1_RS12450 or SAP1_RS29905 or SAP1_RS18985 or SAP1_RS12445 or SAP1_RS15360 or SAP1_RS12025 or SAP1_RS00960.
- NADPH + H+ + 3-oxo-cis-myristol-7-eoyl-[acyl-carrier protein] ⇌ NADP+ + (R)-3-hydroxy-cis-myristol-7-eoyl-[acyl-carrier protein] in the cytoplasm. 3-oxoacyl-[acyl-carrier-protein] reductase (n-C14:1) (EC 1.1.1.100), encoded by SAP1_RS18925 or SAP1_RS36100 or SAP1_RS10165 or SAP1_RS31685 or SAP1_RS33310 or SAP1_RS34140 or SAP1_RS18390 or SAP1_RS31985 or SAP1_RS34650 or SAP1_RS12505 or SAP1_RS18925 or SAP1_RS36100 or SAP1_RS32025 or SAP1_RS10165 or SAP1_RS13080 or SAP1_RS33310 or SAP1_RS34140 or SAP1_RS30350 or SAP1_RS12505 or SAP1_RS33175 or SAP1_RS37075 or SAP1_RS05195 or SAP1_RS10165.
- (R)-3-hydroxy-cis-myristol-7-eoyl-[acyl-carrier protein] → H2O + trans-3-cis-7-myristoleoyl-[acyl-carrier protein] in the cytoplasm. 3-hydroxyacyl-[acyl-carrier-protein] dehydratase (n-C14:1) (EC 4.2.1.61), no gene assigned.
- H+ + NADH + trans-3-cis-7-myristoleoyl-[acyl-carrier protein] → NAD+ + cis-tetradec-7-enoyl-[acyl-carrier protein] (n-C14:1) in the cytoplasm. enoyl-[acyl-carrier-protein] reductase (NADH) (n-C14:1) (EC 1.3.1.9), encoded by SAP1_RS12040 or SAP1_RS33315.
- H+ + cis-tetradec-7-enoyl-[acyl-carrier protein] (n-C14:1) + Malonyl-[acyl-carrier protein] → acyl carrier protein + 3-oxo-cis-palm-9-eoyl-[acyl-carrier protein] + CO2 in the cytoplasm. 3-oxoacyl-[acyl-carrier-protein] synthase (n-C16:1) (EC 2.3.1.41), encoded by SAP1_RS14805 or SAP1_RS12450 or SAP1_RS29905 or SAP1_RS18985 or SAP1_RS15360 or SAP1_RS12025 or SAP1_RS14805 or SAP1_RS14810 or SAP1_RS18960 or SAP1_RS12450 or SAP1_RS29905 or SAP1_RS18985 or SAP1_RS12445 or SAP1_RS15360 or SAP1_RS12025 or SAP1_RS00960.
- NADPH + 3-oxo-cis-palm-9-eoyl-[acyl-carrier protein] + H+ ⇌ NADP+ + (R)-3-hydroxy-cis-palm-9-eoyl-[acyl-carrier protein] in the cytoplasm. 3-oxoacyl-[acyl-carrier-protein] reductase (n-C16:1) (EC 1.1.1.100), encoded by SAP1_RS18925 or SAP1_RS36100 or SAP1_RS10165 or SAP1_RS31685 or SAP1_RS33310 or SAP1_RS34140 or SAP1_RS18390 or SAP1_RS31985 or SAP1_RS34650 or SAP1_RS12505 or SAP1_RS18925 or SAP1_RS36100 or SAP1_RS32025 or SAP1_RS10165 or SAP1_RS13080 or SAP1_RS33310 or SAP1_RS34140 or SAP1_RS30350 or SAP1_RS12505 or SAP1_RS33175 or SAP1_RS37075 or SAP1_RS05195 or SAP1_RS10165.
- (R)-3-hydroxy-cis-palm-9-eoyl-[acyl-carrier protein] → H2O + trans-3-cis-9-palmitoleoyl-[acyl-carrier protein] in the cytoplasm. 3-hydroxyacyl-[acyl-carrier-protein] dehydratase (n-C16:1) (EC 4.2.1.61), no gene assigned.
- NADH + trans-3-cis-9-palmitoleoyl-[acyl-carrier protein] + H+ → NAD+ + cis-hexadec-9-enoyl-[acyl-carrier protein] (n-C16:1) in the cytoplasm. enoyl-[acyl-carrier-protein] reductase (NADH) (n-C16:1) (EC 1.3.1.9), encoded by SAP1_RS12040 or SAP1_RS33315.
- H+ + Malonyl-[acyl-carrier protein] + cis-hexadec-9-enoyl-[acyl-carrier protein] (n-C16:1) → CO2 + 3-oxo-cis-vacc-11-enoyl-[acyl-carrier protein] + acyl carrier protein in the cytoplasm. 3-oxoacyl-[acyl-carrier-protein] synthase (n-C18:1) (EC 2.3.1.179), encoded by SAP1_RS14805 or SAP1_RS12450 or SAP1_RS29905 or SAP1_RS18985 or SAP1_RS15360 or SAP1_RS12025 or SAP1_RS14805 or SAP1_RS14810 or SAP1_RS18960 or SAP1_RS12450 or SAP1_RS29905 or SAP1_RS18985 or SAP1_RS12445 or SAP1_RS15360 or SAP1_RS12025 or SAP1_RS00960.
- 3-oxo-cis-vacc-11-enoyl-[acyl-carrier protein] + NADPH + H+ ⇌ (R)-3-hydroxy-cis-vacc-11-enoyl-[acyl-carrier protein] + NADP+ in the cytoplasm. 3-oxoacyl-[acyl-carrier-protein] reductase (n-C18:1) (EC 1.1.1.100), encoded by SAP1_RS18925 or SAP1_RS36100 or SAP1_RS10165 or SAP1_RS31685 or SAP1_RS33310 or SAP1_RS34140 or SAP1_RS18390 or SAP1_RS31985 or SAP1_RS34650 or SAP1_RS12505 or SAP1_RS18925 or SAP1_RS36100 or SAP1_RS32025 or SAP1_RS10165 or SAP1_RS13080 or SAP1_RS33310 or SAP1_RS34140 or SAP1_RS30350 or SAP1_RS12505 or SAP1_RS33175 or SAP1_RS37075 or SAP1_RS05195 or SAP1_RS10165.
- H+ + NADPH + trans-3-cis-9-palmitoleoyl-[acyl-carrier protein] → NADP+ + cis-hexadec-9-enoyl-[acyl-carrier protein] (n-C16:1) in the cytoplasm. enoyl-[acyl-carrier-protein] reductase (NADPH) (n-C16:1) (EC 1.3.1.10), encoded by SAP1_RS12040 or SAP1_RS33315.
- H+ + NADPH + trans-3-cis-7-myristoleoyl-[acyl-carrier protein] → cis-tetradec-7-enoyl-[acyl-carrier protein] (n-C14:1) + NADP+ in the cytoplasm. enoyl-[acyl-carrier-protein] reductase (NADPH) (n-C14:1) (EC 1.3.1.10), encoded by SAP1_RS12040 or SAP1_RS33315.
- trans-3-cis-5-dodecenoyl-[acyl-carrier protein] + H+ + NADPH → NADP+ + cis-dodec-5-enoyl-[acyl-carrier protein] (n-C12:1) in the cytoplasm. enoyl-[acyl-carrier-protein] reductase (NADPH) (n-C12:1) (EC 1.3.1.10), encoded by SAP1_RS12040 or SAP1_RS33315.
- NADPH + trans-Oct-2-enoyl-[acyl-carrier protein] + H+ → NADP+ + Octanoyl-ACP (n-C8:0ACP) in the cytoplasm. enoyl-[acyl-carrier-protein] reductase (NADPH) (n-C8:0) (EC 2.3.1.86), encoded by SAP1_RS12040 or SAP1_RS33315.
- H+ + NADPH + trans-Hex-2-enoyl-[acyl-carrier protein] → NADP+ + Hexanoyl-ACP (n-C6:0ACP) in the cytoplasm. enoyl-[acyl-carrier-protein] reductase (NADPH) (n-C6:0) (EC 2.3.1.86), encoded by SAP1_RS12040 or SAP1_RS33315.
- H+ + NADPH + But-2-enoyl-[acyl-carrier protein] → Butyryl-ACP (n-C4:0ACP) + NADP+ in the cytoplasm. enoyl-[acyl-carrier-protein] reductase (NADPH) (n-C4:0) (EC 2.3.1.86), encoded by SAP1_RS12040 or SAP1_RS33315.
- H+ + NADH + trans-isooctadec-2-enoyl-[acyl-carrier protein] → NAD+ + Isooctadecanoyl-ACP (iso-C18:0ACP) in the cytoplasm. enoyl-[acyl-carrier-protein] reductase (NADH) (iso-C18:0), encoded by SAP1_RS12040 or SAP1_RS33315.
- H+ + NADPH + trans-isooctadec-2-enoyl-[acyl-carrier protein] → Isooctadecanoyl-ACP (iso-C18:0ACP) + NADP+ in the cytoplasm. enoyl-[acyl-carrier-protein] reductase (NADPH) (iso-C18:0), encoded by SAP1_RS12040 or SAP1_RS33315.
- D-Glucosamine 1-phosphate + Acetyl-CoA → CoA + H+ + N-Acetyl-D-glucosamine 1-phosphate in the cytoplasm. glucosamine-1-phosphate N-acetyltransferase (EC 2.3.1.157, 2.3.1.4), encoded by SAP1_RS18465.
- H+ + UTP + N-Acetyl-D-glucosamine 1-phosphate → Diphosphate + UDP-N-acetyl-D-glucosamine in the cytoplasm. UDP-N-acetylglucosamine diphosphorylase (EC 2.7.7.23), encoded by SAP1_RS18465.
- UDP-N-acetyl-D-glucosamine ⇌ UDP-N-acetyl-D-mannosamine in the cytoplasm. UDP-N-acetylglucosamine 2-epimerase (EC 5.1.3.14), no gene assigned.
- 2 NAD+ + H2O + UDP-N-acetyl-D-mannosamine → 3 H+ + 2 NADH + UDP-N-acetyl-D-mannosaminouronate in the cytoplasm. UDP-N-acetyl-D-mannosamine oxidoreductase (EC 1.1.1.336), encoded by SAP1_RS23125 or SAP1_RS25880.
- Phosphoenolpyruvate + UDP-N-acetyl-D-glucosamine → Phosphate + UDP-N-acetyl-3-O-(1-carboxyvinyl)-D-glucosamine in the cytoplasm. UDP-N-acetylglucosamine 1-carboxyvinyltransferase (EC 2.5.1.7), encoded by SAP1_RS11875 or SAP1_RS26520.
- H+ + NADPH + UDP-N-acetyl-3-O-(1-carboxyvinyl)-D-glucosamine → UDP-N-acetylmuramate + NADP+ in the cytoplasm. UDP-N-acetylenolpyruvoylglucosamine reductase (EC 1.3.1.98), encoded by SAP1_RS25400.
- L-Alanine + UDP-N-acetylmuramate + ATP → H+ + UDP-N-acetylmuramoyl-L-alanine + Phosphate + ADP in the cytoplasm. UDP-N-acetylmuramoyl-L-alanine synthetase (EC 6.3.2.8), encoded by SAP1_RS11605.
- UDP-N-acetylmuramoyl-L-alanine + ATP + D-Glutamate → Phosphate + UDP-N-acetylmuramoyl-L-alanyl-D-glutamate + H+ + ADP in the cytoplasm. UDP-N-acetylmuramoyl-L-alanyl-D-glutamate synthetase (EC 6.3.2.9), encoded by SAP1_RS31590.
- ATP + UDP-N-acetylmuramoyl-L-alanyl-D-glutamate + meso-2,6-Diaminoheptanedioate → H+ + Phosphate + ADP + UDP-N-acetylmuramoyl-L-alanyl-D-gamma-glutamyl-meso-2,6-diaminopimelate in the cytoplasm. UDP-N-acetylmuramoyl-L-alanyl-D-glutamyl-meso-2,6-diaminopimelate synthetase (EC 6.3.2.13), encoded by SAP1_RS31575.
- H+ + UTP + D-Glucose 1-phosphate → UDPglucose + Diphosphate in the cytoplasm. UTP-glucose-1-phosphate uridylyltransferase (irreversible) (EC 2.7.7.64, 2.7.7.9), encoded by SAP1_RS19035.
- 2 NAD+ + H2O + UDPglucose → 3 H+ + 2 NADH + UDP-D-glucuronate in the cytoplasm. UDPglucose 6-dehydrogenase (EC 1.1.1.22), encoded by SAP1_RS25990.
- L-Glutamine + D-Fructose 6-phosphate → L-Glutamate + D-Glucosamine 6-phosphate in the cytoplasm. glutamine-fructose-6-phosphate transaminase (EC 2.6.1.16), encoded by SAP1_RS25690 or SAP1_RS27240.
- D-Glucosamine 1-phosphate ⇌ D-Glucosamine 6-phosphate in the cytoplasm. phosphoglucosamine mutase (EC 5.4.2.10), encoded by SAP1_RS25670.
- D-Glutamate ⇌ L-Glutamate in the cytoplasm. glutamate racemase (EC 5.1.1.3), encoded by SAP1_RS07620.
- GTP + D-Mannose 1-phosphate + H+ → Diphosphate + GDP-D-mannose in the cytoplasm. mannose-1-phosphate guanylyltransferase (EC 2.7.7.13), encoded by SAP1_RS26050 or SAP1_RS35945 or SAP1_RS05585.
- H2O + 1D-myo-Inositol 1-phosphate → Phosphate + myo-Inositol in the cytoplasm. myo-inositol 1-phosphatase (EC 3.1.3.25), encoded by SAP1_RS12600.
- dTDPglucose → dTDP-4-dehydro-6-deoxy-D-glucose + H2O in the cytoplasm. dTDPglucose 4,6-dehydratase (EC 4.2.1.46), encoded by SAP1_RS02285 or SAP1_RS05250.
- H2O + Undecaprenyl diphosphate → Phosphate + H+ + Undecaprenyl phosphate in the cytoplasm. undecaprenyl-diphosphatase, encoded by SAP1_RS36165 or SAP1_RS07090.
- H2O + Decanoyl-CoA (n-C10:0CoA) → Decanoate (n-C10:0) + H+ + CoA in the cytoplasm. fatty-acid-CoA thioesterase (decanoate) (EC 3.1.2.2), encoded by SAP1_RS08380 or SAP1_RS27320.
- Decanoate (n-C10:0) + CoA + ATP → Decanoyl-CoA (n-C10:0CoA) + Diphosphate + AMP in the cytoplasm. fatty-acid-CoA ligase (decanoate), encoded by SAP1_RS02390 or SAP1_RS20040 or SAP1_RS29605 or SAP1_RS04765 or SAP1_RS19745 or SAP1_RS11965 or SAP1_RS06795 or SAP1_RS06800 or SAP1_RS19925 or SAP1_RS21830 or SAP1_RS07230 or SAP1_RS12105 or SAP1_RS08530 or SAP1_RS10715 or SAP1_RS03535 or SAP1_RS16410 or SAP1_RS34065 or SAP1_RS06400 or SAP1_RS16615 or SAP1_RS06040 or SAP1_RS09780 or SAP1_RS28785 or SAP1_RS31335 or SAP1_RS24945 or SAP1_RS20040 or SAP1_RS06040 or SAP1_RS09780 or SAP1_RS28785 or SAP1_RS31335 or SAP1_RS24945 or SAP1_RS02390 or SAP1_RS20040 or SAP1_RS19745 or SAP1_RS11965 or SAP1_RS06795 or SAP1_RS06800 or SAP1_RS07230 or SAP1_RS08530 or SAP1_RS10715 or SAP1_RS03535 or SAP1_RS34065 or SAP1_RS02390 or SAP1_RS20040 or SAP1_RS29605 or SAP1_RS23835 or SAP1_RS19745 or SAP1_RS11965 or SAP1_RS06795 or SAP1_RS19925 or SAP1_RS07230 or SAP1_RS12105 or SAP1_RS08530 or SAP1_RS10715 or SAP1_RS03535 or SAP1_RS34065 or SAP1_RS06400 or SAP1_RS02390 or SAP1_RS20040 or SAP1_RS29605 or SAP1_RS19745 or SAP1_RS11965 or SAP1_RS06795 or SAP1_RS06800 or SAP1_RS19925 or SAP1_RS21830 or SAP1_RS07230 or SAP1_RS12105 or SAP1_RS10720 or SAP1_RS08530 or SAP1_RS10715 or SAP1_RS03535 or SAP1_RS34065 or SAP1_RS06400.
- H2O + Dodecanoyl-CoA (n-C12:0CoA) → H+ + CoA + Dodecanoate (n-C12:0) in the cytoplasm. fatty-acid-CoA thioesterase (dodecanoate) (EC 3.1.2.2), encoded by SAP1_RS08380 or SAP1_RS27320.
- CoA + ATP + Dodecanoate (n-C12:0) → Dodecanoyl-CoA (n-C12:0CoA) + Diphosphate + AMP in the cytoplasm. fatty-acid-CoA ligase (dodecanoate), encoded by SAP1_RS02390 or SAP1_RS20040 or SAP1_RS29605 or SAP1_RS04765 or SAP1_RS19745 or SAP1_RS11965 or SAP1_RS06795 or SAP1_RS06800 or SAP1_RS19925 or SAP1_RS21830 or SAP1_RS07230 or SAP1_RS12105 or SAP1_RS08530 or SAP1_RS10715 or SAP1_RS03535 or SAP1_RS16410 or SAP1_RS34065 or SAP1_RS06400 or SAP1_RS16615 or SAP1_RS06040 or SAP1_RS09780 or SAP1_RS28785 or SAP1_RS31335 or SAP1_RS24945 or SAP1_RS20040 or SAP1_RS06040 or SAP1_RS09780 or SAP1_RS28785 or SAP1_RS31335 or SAP1_RS24945 or SAP1_RS02390 or SAP1_RS20040 or SAP1_RS19745 or SAP1_RS11965 or SAP1_RS06795 or SAP1_RS06800 or SAP1_RS07230 or SAP1_RS08530 or SAP1_RS10715 or SAP1_RS03535 or SAP1_RS34065 or SAP1_RS02390 or SAP1_RS20040 or SAP1_RS29605 or SAP1_RS23835 or SAP1_RS19745 or SAP1_RS11965 or SAP1_RS06795 or SAP1_RS19925 or SAP1_RS07230 or SAP1_RS12105 or SAP1_RS08530 or SAP1_RS10715 or SAP1_RS03535 or SAP1_RS34065 or SAP1_RS06400 or SAP1_RS02390 or SAP1_RS20040 or SAP1_RS29605 or SAP1_RS19745 or SAP1_RS11965 or SAP1_RS06795 or SAP1_RS06800 or SAP1_RS19925 or SAP1_RS21830 or SAP1_RS07230 or SAP1_RS12105 or SAP1_RS10720 or SAP1_RS08530 or SAP1_RS10715 or SAP1_RS03535 or SAP1_RS34065 or SAP1_RS06400.
- H2O + Tetradecanoyl-CoA (n-C14:0CoA) → CoA + tetradecanoate (n-C14:0) + H+ in the cytoplasm. fatty-acid-CoA thioesterase (tetradecanoate) (EC 3.1.2.2), encoded by SAP1_RS08380 or SAP1_RS27320.
- CoA + tetradecanoate (n-C14:0) + ATP → Tetradecanoyl-CoA (n-C14:0CoA) + AMP + Diphosphate in the cytoplasm. fatty-acid-CoA ligase (tetradecanoate), encoded by SAP1_RS02390 or SAP1_RS20040 or SAP1_RS29605 or SAP1_RS04765 or SAP1_RS19745 or SAP1_RS11965 or SAP1_RS06795 or SAP1_RS06800 or SAP1_RS19925 or SAP1_RS21830 or SAP1_RS07230 or SAP1_RS12105 or SAP1_RS08530 or SAP1_RS10715 or SAP1_RS03535 or SAP1_RS16410 or SAP1_RS34065 or SAP1_RS06400 or SAP1_RS16615 or SAP1_RS06040 or SAP1_RS09780 or SAP1_RS28785 or SAP1_RS31335 or SAP1_RS24945 or SAP1_RS20040 or SAP1_RS06040 or SAP1_RS09780 or SAP1_RS28785 or SAP1_RS31335 or SAP1_RS24945 or SAP1_RS02390 or SAP1_RS20040 or SAP1_RS19745 or SAP1_RS11965 or SAP1_RS06795 or SAP1_RS06800 or SAP1_RS07230 or SAP1_RS08530 or SAP1_RS10715 or SAP1_RS03535 or SAP1_RS34065 or SAP1_RS02390 or SAP1_RS20040 or SAP1_RS29605 or SAP1_RS23835 or SAP1_RS19745 or SAP1_RS11965 or SAP1_RS06795 or SAP1_RS19925 or SAP1_RS07230 or SAP1_RS12105 or SAP1_RS08530 or SAP1_RS10715 or SAP1_RS03535 or SAP1_RS34065 or SAP1_RS06400 or SAP1_RS02390 or SAP1_RS20040 or SAP1_RS29605 or SAP1_RS19745 or SAP1_RS11965 or SAP1_RS06795 or SAP1_RS06800 or SAP1_RS19925 or SAP1_RS21830 or SAP1_RS07230 or SAP1_RS12105 or SAP1_RS10720 or SAP1_RS08530 or SAP1_RS10715 or SAP1_RS03535 or SAP1_RS34065 or SAP1_RS06400.
- H2O + Tetradecenoyl-CoA (n-C14:1CoA) → H+ + CoA + tetradecenoate (n-C14:1) in the cytoplasm. fatty-acid-CoA thioesterase (tetradecenoate), encoded by SAP1_RS08380 or SAP1_RS27320.
- ATP + tetradecenoate (n-C14:1) + CoA → Diphosphate + AMP + Tetradecenoyl-CoA (n-C14:1CoA) in the cytoplasm. fatty-acid-CoA ligase (tetradecenoate) (EC 6.2.1.3), encoded by SAP1_RS02390 or SAP1_RS20040 or SAP1_RS29605 or SAP1_RS04765 or SAP1_RS19745 or SAP1_RS11965 or SAP1_RS06795 or SAP1_RS06800 or SAP1_RS19925 or SAP1_RS21830 or SAP1_RS07230 or SAP1_RS12105 or SAP1_RS08530 or SAP1_RS10715 or SAP1_RS03535 or SAP1_RS16410 or SAP1_RS34065 or SAP1_RS06400 or SAP1_RS16615 or SAP1_RS06040 or SAP1_RS09780 or SAP1_RS28785 or SAP1_RS31335 or SAP1_RS24945 or SAP1_RS20040 or SAP1_RS06040 or SAP1_RS09780 or SAP1_RS28785 or SAP1_RS31335 or SAP1_RS24945 or SAP1_RS02390 or SAP1_RS20040 or SAP1_RS19745 or SAP1_RS11965 or SAP1_RS06795 or SAP1_RS06800 or SAP1_RS07230 or SAP1_RS08530 or SAP1_RS10715 or SAP1_RS03535 or SAP1_RS34065 or SAP1_RS02390 or SAP1_RS20040 or SAP1_RS29605 or SAP1_RS23835 or SAP1_RS19745 or SAP1_RS11965 or SAP1_RS06795 or SAP1_RS19925 or SAP1_RS07230 or SAP1_RS12105 or SAP1_RS08530 or SAP1_RS10715 or SAP1_RS03535 or SAP1_RS34065 or SAP1_RS06400 or SAP1_RS02390 or SAP1_RS20040 or SAP1_RS29605 or SAP1_RS19745 or SAP1_RS11965 or SAP1_RS06795 or SAP1_RS06800 or SAP1_RS19925 or SAP1_RS21830 or SAP1_RS07230 or SAP1_RS12105 or SAP1_RS10720 or SAP1_RS08530 or SAP1_RS10715 or SAP1_RS03535 or SAP1_RS34065 or SAP1_RS06400.
- Palmitoyl-CoA (n-C16:0CoA) + H2O → H+ + CoA + Hexadecanoate (n-C16:0) in the cytoplasm. fatty-acid-CoA thioesterase (hexadecanoate) (EC 3.1.2.2, 3.1.2.22), encoded by SAP1_RS08380 or SAP1_RS27320.
- CoA + ATP + Hexadecanoate (n-C16:0) → Palmitoyl-CoA (n-C16:0CoA) + Diphosphate + AMP in the cytoplasm. fatty-acid-CoA ligase (hexadecanoate) (EC 6.2.1.3), encoded by SAP1_RS02390 or SAP1_RS20040 or SAP1_RS29605 or SAP1_RS04765 or SAP1_RS19745 or SAP1_RS11965 or SAP1_RS06795 or SAP1_RS06800 or SAP1_RS19925 or SAP1_RS21830 or SAP1_RS07230 or SAP1_RS12105 or SAP1_RS08530 or SAP1_RS10715 or SAP1_RS03535 or SAP1_RS16410 or SAP1_RS34065 or SAP1_RS06400 or SAP1_RS16615 or SAP1_RS06040 or SAP1_RS09780 or SAP1_RS28785 or SAP1_RS31335 or SAP1_RS24945 or SAP1_RS20040 or SAP1_RS06040 or SAP1_RS09780 or SAP1_RS28785 or SAP1_RS31335 or SAP1_RS24945 or SAP1_RS02390 or SAP1_RS20040 or SAP1_RS19745 or SAP1_RS11965 or SAP1_RS06795 or SAP1_RS06800 or SAP1_RS07230 or SAP1_RS08530 or SAP1_RS10715 or SAP1_RS03535 or SAP1_RS34065 or SAP1_RS02390 or SAP1_RS20040 or SAP1_RS29605 or SAP1_RS23835 or SAP1_RS19745 or SAP1_RS11965 or SAP1_RS06795 or SAP1_RS19925 or SAP1_RS07230 or SAP1_RS12105 or SAP1_RS08530 or SAP1_RS10715 or SAP1_RS03535 or SAP1_RS34065 or SAP1_RS06400 or SAP1_RS02390 or SAP1_RS20040 or SAP1_RS29605 or SAP1_RS19745 or SAP1_RS11965 or SAP1_RS06795 or SAP1_RS06800 or SAP1_RS19925 or SAP1_RS21830 or SAP1_RS07230 or SAP1_RS12105 or SAP1_RS10720 or SAP1_RS08530 or SAP1_RS10715 or SAP1_RS03535 or SAP1_RS34065 or SAP1_RS06400.
- Hexadecenoyl-CoA (n-C16:1CoA) + H2O → CoA + H+ + Hexadecenoate (n-C16:1) in the cytoplasm. fatty-acid-CoA thioesterase (hexadecenoate), encoded by SAP1_RS08380 or SAP1_RS27320.
- Hexadecenoate (n-C16:1) + ATP + CoA → Hexadecenoyl-CoA (n-C16:1CoA) + AMP + Diphosphate in the cytoplasm. fatty-acid-CoA ligase (hexadecenoate), encoded by SAP1_RS02390 or SAP1_RS20040 or SAP1_RS29605 or SAP1_RS04765 or SAP1_RS19745 or SAP1_RS11965 or SAP1_RS06795 or SAP1_RS06800 or SAP1_RS19925 or SAP1_RS21830 or SAP1_RS07230 or SAP1_RS12105 or SAP1_RS08530 or SAP1_RS10715 or SAP1_RS03535 or SAP1_RS16410 or SAP1_RS34065 or SAP1_RS06400 or SAP1_RS16615 or SAP1_RS06040 or SAP1_RS09780 or SAP1_RS28785 or SAP1_RS31335 or SAP1_RS24945 or SAP1_RS20040 or SAP1_RS06040 or SAP1_RS09780 or SAP1_RS28785 or SAP1_RS31335 or SAP1_RS24945 or SAP1_RS02390 or SAP1_RS20040 or SAP1_RS19745 or SAP1_RS11965 or SAP1_RS06795 or SAP1_RS06800 or SAP1_RS07230 or SAP1_RS08530 or SAP1_RS10715 or SAP1_RS03535 or SAP1_RS34065 or SAP1_RS02390 or SAP1_RS20040 or SAP1_RS29605 or SAP1_RS23835 or SAP1_RS19745 or SAP1_RS11965 or SAP1_RS06795 or SAP1_RS19925 or SAP1_RS07230 or SAP1_RS12105 or SAP1_RS08530 or SAP1_RS10715 or SAP1_RS03535 or SAP1_RS34065 or SAP1_RS06400 or SAP1_RS02390 or SAP1_RS20040 or SAP1_RS29605 or SAP1_RS19745 or SAP1_RS11965 or SAP1_RS06795 or SAP1_RS06800 or SAP1_RS19925 or SAP1_RS21830 or SAP1_RS07230 or SAP1_RS12105 or SAP1_RS10720 or SAP1_RS08530 or SAP1_RS10715 or SAP1_RS03535 or SAP1_RS34065 or SAP1_RS06400.
- Stearoyl-CoA (n-C18:0CoA) + H2O → CoA + H+ + octadecanoate (n-C18:0) in the cytoplasm. fatty-acid-CoA thioesterase (octadecanoate) (EC 3.1.2.2), encoded by SAP1_RS08380 or SAP1_RS27320.
- CoA + octadecanoate (n-C18:0) + ATP → Stearoyl-CoA (n-C18:0CoA) + AMP + Diphosphate in the cytoplasm. fatty-acid-CoA ligase (octadecanoate) (EC 6.2.1.3), encoded by SAP1_RS02390 or SAP1_RS20040 or SAP1_RS29605 or SAP1_RS04765 or SAP1_RS19745 or SAP1_RS11965 or SAP1_RS06795 or SAP1_RS06800 or SAP1_RS19925 or SAP1_RS21830 or SAP1_RS07230 or SAP1_RS12105 or SAP1_RS08530 or SAP1_RS10715 or SAP1_RS03535 or SAP1_RS16410 or SAP1_RS34065 or SAP1_RS06400 or SAP1_RS16615 or SAP1_RS06040 or SAP1_RS09780 or SAP1_RS28785 or SAP1_RS31335 or SAP1_RS24945 or SAP1_RS20040 or SAP1_RS06040 or SAP1_RS09780 or SAP1_RS28785 or SAP1_RS31335 or SAP1_RS24945 or SAP1_RS02390 or SAP1_RS20040 or SAP1_RS19745 or SAP1_RS11965 or SAP1_RS06795 or SAP1_RS06800 or SAP1_RS07230 or SAP1_RS08530 or SAP1_RS10715 or SAP1_RS03535 or SAP1_RS34065 or SAP1_RS02390 or SAP1_RS20040 or SAP1_RS29605 or SAP1_RS23835 or SAP1_RS19745 or SAP1_RS11965 or SAP1_RS06795 or SAP1_RS19925 or SAP1_RS07230 or SAP1_RS12105 or SAP1_RS08530 or SAP1_RS10715 or SAP1_RS03535 or SAP1_RS34065 or SAP1_RS06400 or SAP1_RS02390 or SAP1_RS20040 or SAP1_RS29605 or SAP1_RS19745 or SAP1_RS11965 or SAP1_RS06795 or SAP1_RS06800 or SAP1_RS19925 or SAP1_RS21830 or SAP1_RS07230 or SAP1_RS12105 or SAP1_RS10720 or SAP1_RS08530 or SAP1_RS10715 or SAP1_RS03535 or SAP1_RS34065 or SAP1_RS06400.
- H2O + Octadecenoyl-CoA (n-C18:1CoA) → H+ + octadecenoate (n-C18:1) + CoA in the cytoplasm. fatty-acid-CoA thioesterase (octadecenoate), encoded by SAP1_RS08380 or SAP1_RS27320.
- octadecenoate (n-C18:1) + CoA + ATP → Octadecenoyl-CoA (n-C18:1CoA) + Diphosphate + AMP in the cytoplasm. fatty-acid-CoA ligase (octadecenoate), encoded by SAP1_RS02390 or SAP1_RS20040 or SAP1_RS29605 or SAP1_RS04765 or SAP1_RS19745 or SAP1_RS11965 or SAP1_RS06795 or SAP1_RS06800 or SAP1_RS19925 or SAP1_RS21830 or SAP1_RS07230 or SAP1_RS12105 or SAP1_RS08530 or SAP1_RS10715 or SAP1_RS03535 or SAP1_RS16410 or SAP1_RS34065 or SAP1_RS06400 or SAP1_RS16615 or SAP1_RS06040 or SAP1_RS09780 or SAP1_RS28785 or SAP1_RS31335 or SAP1_RS24945 or SAP1_RS20040 or SAP1_RS06040 or SAP1_RS09780 or SAP1_RS28785 or SAP1_RS31335 or SAP1_RS24945 or SAP1_RS02390 or SAP1_RS20040 or SAP1_RS19745 or SAP1_RS11965 or SAP1_RS06795 or SAP1_RS06800 or SAP1_RS07230 or SAP1_RS08530 or SAP1_RS10715 or SAP1_RS03535 or SAP1_RS34065 or SAP1_RS02390 or SAP1_RS20040 or SAP1_RS29605 or SAP1_RS23835 or SAP1_RS19745 or SAP1_RS11965 or SAP1_RS06795 or SAP1_RS19925 or SAP1_RS07230 or SAP1_RS12105 or SAP1_RS08530 or SAP1_RS10715 or SAP1_RS03535 or SAP1_RS34065 or SAP1_RS06400 or SAP1_RS02390 or SAP1_RS20040 or SAP1_RS29605 or SAP1_RS19745 or SAP1_RS11965 or SAP1_RS06795 or SAP1_RS06800 or SAP1_RS19925 or SAP1_RS21830 or SAP1_RS07230 or SAP1_RS12105 or SAP1_RS10720 or SAP1_RS08530 or SAP1_RS10715 or SAP1_RS03535 or SAP1_RS34065 or SAP1_RS06400.
- H2O + Hexanoyl-CoA (n-C6:0CoA) → Hexanoate (n-C6:0) + H+ + CoA in the cytoplasm. fatty-acid-CoA thioesterase (hexanoate), encoded by SAP1_RS08380 or SAP1_RS27320.
- Hexanoate (n-C6:0) + CoA + ATP → Diphosphate + Hexanoyl-CoA (n-C6:0CoA) + AMP in the cytoplasm. fatty-acid-CoA ligase (hexanoate), encoded by SAP1_RS02390 or SAP1_RS20040 or SAP1_RS29605 or SAP1_RS04765 or SAP1_RS19745 or SAP1_RS11965 or SAP1_RS06795 or SAP1_RS06800 or SAP1_RS19925 or SAP1_RS21830 or SAP1_RS07230 or SAP1_RS12105 or SAP1_RS08530 or SAP1_RS10715 or SAP1_RS03535 or SAP1_RS16410 or SAP1_RS34065 or SAP1_RS06400 or SAP1_RS16615 or SAP1_RS06040 or SAP1_RS09780 or SAP1_RS28785 or SAP1_RS31335 or SAP1_RS24945 or SAP1_RS20040 or SAP1_RS06040 or SAP1_RS09780 or SAP1_RS28785 or SAP1_RS31335 or SAP1_RS24945 or SAP1_RS02390 or SAP1_RS20040 or SAP1_RS19745 or SAP1_RS11965 or SAP1_RS06795 or SAP1_RS06800 or SAP1_RS07230 or SAP1_RS08530 or SAP1_RS10715 or SAP1_RS03535 or SAP1_RS34065 or SAP1_RS02390 or SAP1_RS20040 or SAP1_RS29605 or SAP1_RS23835 or SAP1_RS19745 or SAP1_RS11965 or SAP1_RS06795 or SAP1_RS19925 or SAP1_RS07230 or SAP1_RS12105 or SAP1_RS08530 or SAP1_RS10715 or SAP1_RS03535 or SAP1_RS34065 or SAP1_RS06400 or SAP1_RS02390 or SAP1_RS20040 or SAP1_RS29605 or SAP1_RS19745 or SAP1_RS11965 or SAP1_RS06795 or SAP1_RS06800 or SAP1_RS19925 or SAP1_RS21830 or SAP1_RS07230 or SAP1_RS12105 or SAP1_RS10720 or SAP1_RS08530 or SAP1_RS10715 or SAP1_RS03535 or SAP1_RS34065 or SAP1_RS06400.
- Octanoyl-CoA (n-C8:0CoA) + H2O → CoA + H+ + octanoate (n-C8:0) in the cytoplasm. fatty-acid-CoA thioesterase (octanoate), encoded by SAP1_RS08380 or SAP1_RS27320.
- CoA + ATP + octanoate (n-C8:0) → Octanoyl-CoA (n-C8:0CoA) + Diphosphate + AMP in the cytoplasm. fatty-acid-CoA ligase (octanoate) (EC 6.2.1.3), encoded by SAP1_RS02390 or SAP1_RS20040 or SAP1_RS29605 or SAP1_RS04765 or SAP1_RS19745 or SAP1_RS11965 or SAP1_RS06795 or SAP1_RS06800 or SAP1_RS19925 or SAP1_RS21830 or SAP1_RS07230 or SAP1_RS12105 or SAP1_RS08530 or SAP1_RS10715 or SAP1_RS03535 or SAP1_RS16410 or SAP1_RS34065 or SAP1_RS06400 or SAP1_RS16615 or SAP1_RS06040 or SAP1_RS09780 or SAP1_RS28785 or SAP1_RS31335 or SAP1_RS24945 or SAP1_RS20040 or SAP1_RS06040 or SAP1_RS09780 or SAP1_RS28785 or SAP1_RS31335 or SAP1_RS24945 or SAP1_RS02390 or SAP1_RS20040 or SAP1_RS19745 or SAP1_RS11965 or SAP1_RS06795 or SAP1_RS06800 or SAP1_RS07230 or SAP1_RS08530 or SAP1_RS10715 or SAP1_RS03535 or SAP1_RS34065 or SAP1_RS02390 or SAP1_RS20040 or SAP1_RS29605 or SAP1_RS23835 or SAP1_RS19745 or SAP1_RS11965 or SAP1_RS06795 or SAP1_RS19925 or SAP1_RS07230 or SAP1_RS12105 or SAP1_RS08530 or SAP1_RS10715 or SAP1_RS03535 or SAP1_RS34065 or SAP1_RS06400 or SAP1_RS02390 or SAP1_RS20040 or SAP1_RS29605 or SAP1_RS19745 or SAP1_RS11965 or SAP1_RS06795 or SAP1_RS06800 or SAP1_RS19925 or SAP1_RS21830 or SAP1_RS07230 or SAP1_RS12105 or SAP1_RS10720 or SAP1_RS08530 or SAP1_RS10715 or SAP1_RS03535 or SAP1_RS34065 or SAP1_RS06400.

Subsystem: Cell Envelope Biosynthesis